One subsystem of KBase model GCF_000828635.1, a genome-scale metabolic model of Sulfuritalea hydrogenivorans sk43H: 4 reactions and 8 genes.
The model file names no subsystems; reactions are grouped by the subsystem or pathway that their identifiers have in BiGG, VMH, KEGG or MetaCyc, so a group may be only a fragment of its pathway.

1. Coenzyme B:coenzyme M:methanophenazine oxidoreductase, EC 1.8.98.1
   H+ + CoM-S-S-CoB + Dihydromethanophenazine -> CoM + HTP + Methanophenazine  (cytosol)
   Genes: SUTH_RS13785 or SUTH_RS13780 or SUTH_RS13770

2. ATP:D-fructose-6-phosphate 1-phosphotransferase, EC 2.7.1.11
   ATP + D-fructose-6-phosphate <-> ADP + H+ + D-fructose-1,6-bisphosphate  (cytosol)
   Genes: SUTH_RS05495 and SUTH_RS05490

3. D-Fructose-1,6-bisphosphate 1-phosphohydrolase, EC 3.1.3.11
   H2O + D-fructose-1,6-bisphosphate -> Phosphate + D-fructose-6-phosphate  (cytosol)
   Genes: SUTH_RS03785 and SUTH_RS15220

4. D-fructose-1,6-bisphosphate D-glyceraldehyde-3-phosphate-lyase (glycerone-phosphate-forming), EC 4.1.2.13
   D-fructose-1,6-bisphosphate <-> Glycerone-phosphate + Glyceraldehyde3-phosphate  (cytosol)
   Genes: SUTH_RS03815

Subsystem: Methane metabolism